The Consensus Genome-Scale Metabolic Model of Yeast (hongzhonglu/digital_cell_course): Transport [c, e] (part 2 of 2)
Organism: Saccharomyces cerevisiae S288C
207 reactions and 86 genes.

121. 3-Sulfino-L-alanine transport via proton antiport
   H+ [extracellular] + 3-sulfino-L-alanine [extracellular] <=> H+ [cytoplasm] + 3-sulfino-L-alanine [cytoplasm]
   Note: added after the Biolog update (PR #149); seed:rxn12567;3-sulfino-L-alanine_S Source

122. 3AMP transport via diffusion (extracellular to periplasm)
   3'-AMP [extracellular] <=> 3'-AMP [cytoplasm]
   Note: added after the Biolog update (PR #149); seed:rxn07973;3'-AMP_P Source

123. Palatinose transport in via proton symport
   H+ [extracellular] + 6-O-alpha-D-glucopyranosyl-D-fructofuranose [extracellular] <=> H+ [cytoplasm] + 6-O-alpha-D-glucopyranosyl-D-fructofuranose [cytoplasm]
   Note: added after the Biolog update (PR #149); seed:rxn05629;6-O-alpha-D-glucopyranosyl-D-fructofuranose_C Source

124. Acetylcysteine transport via proton symport
   H+ [extracellular] + N-acetyl-L-cysteine [extracellular] <=> H+ [cytoplasm] + N-acetyl-L-cysteine [cytoplasm]
   Note: added after the Biolog update (PR #149); seed:rxn12528;N-acetyl-L-cysteine_S Source

125. etrathionate transport via diffusion
   tetrathionate [extracellular] <=> tetrathionate [cytoplasm]
   Note: added after the Biolog update (PR #149); bigg:TETtex;tetrathionate_S Source

126. 5-Dehydro-D-gluconate transport via proton symport
   H+ [extracellular] + 5-dehydro-D-gluconate [extracellular] <=> H+ [cytoplasm] + 5-dehydro-D-gluconate [cytoplasm]
   Note: added after the Biolog update (PR #149); rhea:28819;5-dehydro-D-gluconate_C Source

127. ala-L-asp-L transport via proton symport
   H+ [extracellular] + Ala-Asp [extracellular] <=> H+ [cytoplasm] + Ala-Asp [cytoplasm]
   Genes: DAL5 [YJR152W] or PTR2 [YKR093W]
   Note: added after the Biolog update (PR #149); seed:rxn12628;Ala-Asp_N Source

128. 2',3'-Cyclic CMP transport in via proton symport
   H+ [extracellular] + 2',3'-cyclic CMP [extracellular] <=> H+ [cytoplasm] + 2',3'-cyclic CMP [cytoplasm]
   Note: added after the Biolog update (PR #149); seed:rxn11401;2',3'-cyclic CMP_P Source

129. Methanol diffusion
   methanol [cytoplasm] => methanol [extracellular]
   Note: added after the Biolog update (PR #149); rhea:34871;methyl alpha-D-glucopyranoside_C Source

130. alpha-Methyl-D-glucoside transport via proton symport
   H+ [extracellular] + methyl alpha-D-glucopyranoside [extracellular] <=> H+ [cytoplasm] + methyl alpha-D-glucopyranoside [cytoplasm]
   Note: added after the Biolog update (PR #149); seed:rxn12524;methyl alpha-D-glucopyranoside_C Source | MetaNetX ID curated (PR #220)

131. D-tagatose uptake via diffusion
   D-tagatose [extracellular] <=> D-tagatose [cytoplasm]
   Genes: HXT15 [YDL245C] or HXT7 [YDR342C] or HXT6 [YDR343C] or HXT3 [YDR345C] or HXT13 [YEL069C] or HXT10 [YFL011W] or HXT4 [YHR092C] or HXT1 [YHR094C] or HXT5 [YHR096C] or HXT8 [YJL214W] or HXT9 [YJL219W] or HXT16 [YJR158W] or HXT2 [YMR011W] or HXT17 [YNR072W] or HXT11 [YOL156W]
   Note: added after the Biolog update (PR #149); D-tagatose_C Source

132. Ala-Gln transport via proton symport
   H+ [extracellular] + Ala-Gln [extracellular] <=> H+ [cytoplasm] + Ala-Gln [cytoplasm]
   Genes: DAL5 [YJR152W] or PTR2 [YKR093W]
   Note: added after the Biolog update (PR #149); seed:rxn12568;Ala-Gln_N Source

133. Ala-Thr transport via proton symport (extracellular to cytosol)
   H+ [extracellular] + Ala-Thr [extracellular] <=> H+ [cytoplasm] + Ala-Thr [cytoplasm]
   Genes: DAL5 [YJR152W] or PTR2 [YKR093W]
   Note: added after the Biolog update (PR #149); Ala-Thr_N Source

134. Gly-Asn transport via proton symport (extracellular to cytosol)
   H+ [extracellular] + Gly-Asn [extracellular] <=> H+ [cytoplasm] + Gly-Asn [cytoplasm]
   Genes: DAL5 [YJR152W] or PTR2 [YKR093W]
   Note: added after the Biolog update (PR #149); Gly-Asn_N Source

135. glycerol 1-phosphate transport
   glycerol 1-phosphate [extracellular] <=> glycerol 1-phosphate [cytoplasm]
   Note: added after the Biolog update (PR #149); glycerol 1-phosphate_P Source

136. D-O-Phosphoserine transport in/out via proton symport
   H+ [extracellular] + O-phosphonatooxy-D-serine(2-) [extracellular] <=> H+ [cytoplasm] + O-phosphonatooxy-D-serine(2-) [cytoplasm]
   Note: added after the Biolog update (PR #149); seed:rxn05639;O-phosphonatooxy-D-serine(2-)_P Source

137. L-alanyl-L-glutamate transport in via proton symport
   H+ [extracellular] + Ala-Glu [extracellular] <=> H+ [cytoplasm] + Ala-Glu [cytoplasm]
   Genes: DAL5 [YJR152W] or PTR2 [YKR093W]
   Note: added after the Biolog update (PR #149); rhea:35131;Ala-Glu_N Source

138. L-Cysteate transport via proton symport
   H+ [extracellular] + L-cysteate [extracellular] <=> H+ [cytoplasm] + L-cysteate [cytoplasm]
   Note: added after the Biolog update (PR #149); seed:rxn12602;L-cysteate_S Source

139. 2-Hydroxyethanesulfonate transport via proton symport
   H+ [extracellular] + 2-hydroxyethane-1-sulfonate [extracellular] <=> H+ [cytoplasm] + 2-hydroxyethane-1-sulfonate [cytoplasm]
   Note: added after the Biolog update (PR #149); seed:rxn12535;2-hydroxyethane-1-sulfonate_S Source

140. 3-Oxalomalate transport via proton symport
   H+ [extracellular] + 3-oxalomalate(3-) [extracellular] <=> H+ [cytoplasm] + 3-oxalomalate(3-) [cytoplasm]
   Note: added after the Biolog update (PR #149); seed:rxn12545;3-oxalomalate(3-)_C Source

141. Gly-Gln transport via proton symport
   H+ [extracellular] + Gly-Gln [extracellular] <=> H+ [cytoplasm] + Gly-Gln [cytoplasm]
   Genes: DAL5 [YJR152W] or PTR2 [YKR093W]
   Note: added after the Biolog update (PR #149); seed:rxn12555;Gly-Gln_N Source

142. N-Acetylmethionine transport via proton symport
   H+ [extracellular] + N(alpha)-acetyl-L-methionine [extracellular] <=> H+ [cytoplasm] + N(alpha)-acetyl-L-methionine [cytoplasm]
   Note: added after the Biolog update (PR #149); seed:rxn12570;N(alpha)-acetyl-L-methionine_S Source

143. Phosphotyrosine transport via proton symport
   H+ [extracellular] + O(4)-phospho-L-tyrosine [extracellular] <=> H+ [cytoplasm] + O(4)-phospho-L-tyrosine [cytoplasm]
   Note: added after the Biolog update (PR #149); seed:rxn12580;O(4)-phospho-L-tyrosine_P Source

144. Ala-His transport via proton symport
   H+ [extracellular] + Ala-His [extracellular] <=> H+ [cytoplasm] + Ala-His [cytoplasm]
   Genes: DAL5 [YJR152W] or PTR2 [YKR093W]
   Note: added after the Biolog update (PR #149); seed:rxn12594;Ala-His_N Source

145. thymidine 3-monophosphate transport
   thymidine 3'-monophosphate [extracellular] <=> thymidine 3'-monophosphate [cytoplasm]
   Note: added after the Biolog update (PR #149); thymidine 3'-monophosphate_P Source

146. thymidine 5-monophosphate transport
   thymidine 5'-monophosphate [extracellular] <=> thymidine 5'-monophosphate [cytoplasm]
   Note: added after the Biolog update (PR #149); thymidine 5'-monophosphate_P Source

147. Gly-Glu transport via proton symport (extracellular to cytosol)
   H+ [extracellular] + Gly-Glu [extracellular] <=> H+ [cytoplasm] + Gly-Glu [cytoplasm]
   Genes: DAL5 [YJR152W] or PTR2 [YKR093W]
   Note: added after the Biolog update (PR #149); Gly-Glu_N Source

148. 23cGMP transport via diffusion (extracellular to periplasm)
   2',3'-cyclic GMP [extracellular] <=> 2',3'-cyclic GMP [cytoplasm]
   Note: added after the Biolog update (PR #149); seed:rxn07927;2',3'-cyclic GMP_P Source

149. D-Glycerate 2-phosphate transport in/out via proton symport
   H+ [extracellular] + 2-phospho-D-glyceric acid [extracellular] <=> 2-phospho-D-glyceric acid [cytoplasm] + H+ [cytoplasm]
   Note: added after the Biolog update (PR #149); seed:rxn05474;2-phospho-D-glyceric acid_P Source

150. 3-Phospho-D-glycerate transport in/out via proton symport
   H+ [extracellular] + 3-phosphonato-D-glycerate(3-) [extracellular] <=> 3-phosphonato-D-glycerate(3-) [cytoplasm] + H+ [cytoplasm]
   Note: added after the Biolog update (PR #149); seed:rxn05479;3-phosphonato-D-glycerate(3-)_P Source

151. D-glucose 1-phosphate transport via diffusion
   D-glucose 1-phosphate [extracellular] <=> D-glucose 1-phosphate [cytoplasm]
   Note: added after the Biolog update (PR #149); seed:rxn08545;D-glucose 1-phosphate_P Source

152. carbamoyl phosphate nuclear transport via diffusion
   carbamoyl phosphate [extracellular] <=> carbamoyl phosphate [cytoplasm]
   Note: added after the Biolog update (PR #149); seed:rxn09823;carbamoyl phosphate_P Source

153. Met-Ala transport via proton symport (extracellular to cytosol)
   H+ [extracellular] + Met-Ala [extracellular] <=> H+ [cytoplasm] + Met-Ala [cytoplasm]
   Genes: DAL5 [YJR152W] or PTR2 [YKR093W]
   Note: added after the Biolog update (PR #149); Met-Ala_N Source

154. O-Phospho-L-serine transport in via proton symport
   H+ [extracellular] + 3-phospho-serine [extracellular] <=> 3-phospho-serine [cytoplasm] + H+ [cytoplasm]
   Note: added after the Biolog update (PR #149); seed:rxn05640;3-phospho-serine_P Source

155. GMP transport via proton symport
   H+ [extracellular] + GMP [extracellular] <=> GMP [cytoplasm] + H+ [cytoplasm]
   Note: added after the Biolog update (PR #149); seed:rxn05471;GMP_P Source

156. myo-inositol phosphate transport via diffusion (extracellular to periplasm)
   myo-inositol hexakisphosphate [extracellular] <=> myo-inositol hexakisphosphate [cytoplasm]
   Note: added after the Biolog update (PR #149); seed:rxn08925;myo-inositol hexakisphosphate_P Source

157. D-glucose 6-phosphate transport
   D-glucose 6-phosphate [extracellular] <=> D-glucose 6-phosphate [cytoplasm]
   Note: added after the Biolog update (PR #149); bigg:G6Ptex;D-glucose 6-phosphate_P Source | MetaNetX ID curated (PR #220)

158. UMP transport
   UMP [extracellular] <=> UMP [cytoplasm]
   Note: added after the Biolog update (PR #149); rhea:27926;UMP_P Source

159. Phosphoenolpyruvate transport in via proton symport
   H+ [extracellular] + phosphoenolpyruvate [extracellular] <=> H+ [cytoplasm] + phosphoenolpyruvate [cytoplasm]
   Note: added after the Biolog update (PR #149); seed:rxn05630;phosphoenolpyruvate_P Source

160. Mannose 6-phosphate transport via diffusion (extracellular to periplasm)
   D-mannose 6-phosphate [extracellular] <=> D-mannose 6-phosphate [cytoplasm]
   Note: added after the Biolog update (PR #149); seed:rxn08880;D-mannose 6-phosphate_P Source

161. 6-Phospho-D-gluconate transport in/out via proton symport
   H+ [extracellular] + 6-phospho-D-gluconate [extracellular] <=> 6-phospho-D-gluconate [cytoplasm] + H+ [cytoplasm]
   Note: added after the Biolog update (PR #149); seed:rxn05482;6-phospho-D-gluconate_P Source

162. MAN1P transport in/out via proton symport
   H+ [extracellular] + D-mannose 1-phosphate [extracellular] <=> D-mannose 1-phosphate [cytoplasm] + H+ [cytoplasm]
   Note: added after the Biolog update (PR #149); seed:rxn05609;D-mannose 1-phosphate_P Source

163. Pyrophosphate transport in via proton symport
   2 H+ [extracellular] + diphosphate [extracellular] <=> diphosphate [cytoplasm] + 2 H+ [cytoplasm]
   Note: added after the Biolog update (PR #149); seed:rxn11395;diphosphate_P Source

164. Choline phosphate intracellular transport
   choline phosphate [extracellular] <=> choline phosphate [cytoplasm]
   Note: added after the Biolog update (PR #149); choline phosphate_P Source

165. thiosulfate transport
   thiosulfate [extracellular] <=> thiosulfate [cytoplasm]
   Note: added after the Biolog update (PR #149); rhea:32807;thiosulfate_S Source

166. AMP transport in/out via proton symport
   H+ [extracellular] + AMP [extracellular] <=> AMP [cytoplasm] + H+ [cytoplasm]
   Note: added after the Biolog update (PR #149); seed:rxn05497;AMP_P Source

167. 23cAMP transport via diffusion (extracellular to periplasm)
   2',3'-cyclic AMP [extracellular] <=> 2',3'-cyclic AMP [cytoplasm]
   Note: added after the Biolog update (PR #149); seed:rxn07925;2',3'-cyclic AMP_P Source

168. Adenosine- 2'-Monophosphate transport in via proton symport
   H+ [extracellular] + adenosine 2'-phosphate [extracellular] <=> adenosine 2'-phosphate [cytoplasm] + H+ [cytoplasm]
   Note: added after the Biolog update (PR #149); seed:rxn05721;CMP_P Source

169. CMP transport in/out via proton symport
   H+ [extracellular] + CMP [extracellular] <=> CMP [cytoplasm] + H+ [cytoplasm]
   Note: added after the Biolog update (PR #149); seed:rxn05525;CMP_P Source

170. D-glucosamine transport via diffusion (extracellular to periplasm)
   D-Glucosamine [extracellular] <=> D-Glucosamine [cytoplasm]
   Note: added after the Biolog update (PR #149); seed:rxn08593;D-Glucosamine_C Source

171. 2-deoxy-D-ribose transport
   2-deoxy-D-ribose [extracellular] <=> 2-deoxy-D-ribose [cytoplasm]
   Genes: HXT7 [YDR342C] or HXT4 [YHR092C]
   Note: added after the Biolog update (PR #149); 2-deoxy-D-ribose_C Source

172. Dihydroxyacetone transport via facilitated diffusion
   glycerone [extracellular] <=> glycerone [cytoplasm]
   Note: added after the Biolog update (PR #149); seed:rxn05532;glycerone_C Source

173. Ala-Leu transport via proton symport (extracellular to cytosol)
   H+ [extracellular] + Ala-Leu [extracellular] <=> H+ [cytoplasm] + Ala-Leu [cytoplasm]
   Genes: DAL5 [YJR152W] or PTR2 [YKR093W]
   Note: added after the Biolog update (PR #149); Ala-Leu_N Source

174. L-alanylglycine transport via proton antiport
   H+ [extracellular] + Ala-Gly [extracellular] <=> H+ [cytoplasm] + Ala-Gly [cytoplasm]
   Genes: DAL5 [YJR152W] or PTR2 [YKR093W]
   Note: added after the Biolog update (PR #149); seed:rxn12625;Ala-Gly_N Source

175. N-acetyl-L-glutamate transport
   N-acetyl-L-glutamate [extracellular] <=> N-acetyl-L-glutamate [cytoplasm]
   Note: added after the Biolog update (PR #149); N-acetyl-L-glutamate_N Source

176. Lipoamide transport via proton symport
   H+ [extracellular] + lipoamide [extracellular] <=> H+ [cytoplasm] + lipoamide [cytoplasm]
   Note: added after the Biolog update (PR #149); seed:rxn12577;lipoamide_S Source

177. L-methionine S-oxide transport via diffusion (extracellular)
   L-Methionine S-oxide [extracellular] <=> L-Methionine S-oxide [cytoplasm]
   Note: added after the Biolog update (PR #149); seed:rxn08915;L-Methionine S-oxide_S Source

178. Cysteamine transport via proton antiport
   H+ [extracellular] + cysteamine [extracellular] <=> H+ [cytoplasm] + cysteamine [cytoplasm]
   Note: added after the Biolog update (PR #149); seed:rxn12622;cysteamine S-phosphate_P Source

179. Ca(2+) transport
   H+ [extracellular] + Ca(2+) [extracellular] <=> H+ [cytoplasm] + Ca(2+) [cytoplasm]
   Genes: SMF1 [YOL122C]
   Note: added for BiomassUpdate (PR #174)

180. chloride transport
   chloride [extracellular] <=> chloride [cytoplasm]
   Genes: BOR1 [YNL275W]
   Note: added for BiomassUpdate (PR #174)

181. Cu2(+) transport
   H+ [extracellular] + Cu2(+) [extracellular] <=> H+ [cytoplasm] + Cu2(+) [cytoplasm]
   Genes: SMF1 [YOL122C]
   Note: added for BiomassUpdate (PR #174)

182. Mn(2+) transport
   H+ [extracellular] + Mn(2+) [extracellular] <=> H+ [cytoplasm] + Mn(2+) [cytoplasm]
   Genes: ALR1 [YOL130W]
   Note: added for BiomassUpdate (PR #174)

183. Zn(2+) transport
   H+ [extracellular] + Zn(2+) [extracellular] <=> H+ [cytoplasm] + Zn(2+) [cytoplasm]
   Genes: ZRT1 [YGL255W] or ZRT2 [YLR130C]
   Note: added for BiomassUpdate (PR #174)

184. Mg(2+) transport
   H+ [extracellular] + Mg(2+) [extracellular] <=> H+ [cytoplasm] + Mg(2+) [cytoplasm]
   Genes: HIP1 [YGR191W] or ALR1 [YOL130W]
   Note: added for BiomassUpdate (PR #174)

185. ethyl hexanoate transport
   ethyl hexanoate [cytoplasm] <=> ethyl hexanoate [extracellular]
   Note: added for FA ester pathways (PR #190)

186. ethyl octanoate transport
   ethyl octanoate [cytoplasm] <=> ethyl octanoate [extracellular]
   Note: added for FA ester pathways (PR #190)

187. ethyl butanoate transport
   ethyl butanoate [cytoplasm] <=> ethyl butanoate [extracellular]
   Note: added for FA ester pathways (PR #190)

188. hexyl acetate transport
   hexyl acetate [cytoplasm] => hexyl acetate [extracellular]
   Note: added for FA ester pathways (PR #190)

189. ethyl decanoate transport
   ethyl decanoate [cytoplasm] => ethyl decanoate [extracellular]
   Note: added for FA ester pathways (PR #190)

190. propanal transport, cytosol
   propanal [cytoplasm] <=> propanal [extracellular]
   Note: added for FA ester pathways (PR #190)

191. 1-propyl alcohol transport, cytosol
   propanol [cytoplasm] <=> propanol [extracellular]
   Note: added for FA ester pathways (PR #190)

192. methional transport, cytosol
   methional [cytoplasm] <=> methional [extracellular]
   Note: added for FA ester pathways (PR #190)

193. methionol transport, cytosol
   methionol [cytoplasm] <=> methionol [extracellular]
   Note: added for FA ester pathways (PR #190)

194. (4-hydroxyphenyl)acetaldehyde transport, cytosol
   (4-hydroxyphenyl)acetaldehyde [cytoplasm] <=> (4-hydroxyphenyl)acetaldehyde [extracellular]
   Note: added for FA ester pathways (PR #190)

195. tyrosol transport, cytosol
   tyrosol [cytoplasm] <=> tyrosol [extracellular]
   Note: added for FA ester pathways (PR #190)

196. tyrosyl acetate transport
   tyrosyl acetate [cytoplasm] => tyrosyl acetate [extracellular]
   Note: added for FA ester pathways (PR #190)

197. methionyl acetate transport
   methionyl acetate [cytoplasm] => methionyl acetate [extracellular]
   Note: added for FA ester pathways (PR #190)

198. propyl acetate transport
   propyl acetate [cytoplasm] => propyl acetate [extracellular]
   Note: added for FA ester pathways (PR #190)

199. ethyl-(2S)-lactate transport
   ethyl (2S)-lactate [cytoplasm] <=> ethyl (2S)-lactate [extracellular]
   Note: Volatile esters and polyphosphate curation (PR #337)

200. ethyl-(2R)-lactate transport
   ethyl (2R)-lactate [cytoplasm] <=> ethyl (2R)-lactate [extracellular]
   Note: Volatile esters and polyphosphate curation (PR #337)

201. diethyl-succinate transport
   diethyl succinate [cytoplasm] <=> diethyl succinate [extracellular]
   Note: Volatile esters and polyphosphate curation (PR #337)

202. monoethyl-succinate transport
   monoethyl succinate [cytoplasm] <=> monoethyl succinate [extracellular]
   Note: Volatile esters and polyphosphate curation (PR #337)

203. ethyl-benzoate transport
   ethyl benzoate [cytoplasm] <=> ethyl benzoate [extracellular]
   Note: Volatile esters and polyphosphate curation (PR #337)

204. ethyl-pyruvate transport
   ethyl pyruvate [cytoplasm] <=> ethyl pyruvate [extracellular]
   Note: Volatile esters and polyphosphate curation (PR #337)

205. benzyl-acetate transport
   benzyl acetate [cytoplasm] <=> benzyl acetate [extracellular]
   Note: Volatile esters and polyphosphate curation (PR #337)

206. ethyl-isobutyrate transport
   ethyl isobutyrate [cytoplasm] <=> ethyl isobutyrate [extracellular]
   Note: Volatile esters and polyphosphate curation (PR #337)

207. ethyl-2-methylbutyrate transport
   ethyl 2-methylbutyrate [cytoplasm] <=> ethyl 2-methylbutyrate [extracellular]
   Note: Volatile esters and polyphosphate curation (PR #337)